# Biosynthesis of secondary metabolites - Thauera aminoaromatica (part 3 of 3)
KEGG pathway tmz01110
Organism: Thauera aminoaromatica (Prokaryotes > Bacteria > Betaproteobacteria > Thauera)
Derived from the reference map by orthology, which does not show that the pathway is active here.

[Further reactions]
- Phosphatidylcholine <=> (9Z,12Z,15Z)-Octadecatrienoic acid. Phosphatidylcholine + H2O <=> 1-Acyl-sn-glycero-3-phosphocholine + (9Z,12Z,15Z)-Octadecatrienoic acid (R07859, EC 3.1.1.4). Catalysed by phospholipase A1/A2: Tmz1t_1581.
- Phosphatidylcholine <=> (9Z,12Z,15Z)-Octadecatrienoic acid. Phosphatidylcholine + H2O <=> 2-Acyl-sn-glycero-3-phosphocholine + (9Z,12Z,15Z)-Octadecatrienoic acid (R07860, EC 3.1.1.32). Catalysed by phospholipase A1/A2: Tmz1t_1581.
- Phosphatidylethanolamine <=> Phosphatidyl-N-methylethanolamine. S-Adenosyl-L-methionine + Phosphatidylethanolamine <=> S-Adenosyl-L-homocysteine + Phosphatidyl-N-methylethanolamine (R02056, EC 2.1.1.17). Catalysed by phosphatidylethanolamine/phosphatidyl-N-methylethanolamine N-methyltransferase: Tmz1t_2857.
- Phosphatidyl-N-methylethanolamine <=> Phosphatidyl-N-dimethylethanolamine. S-Adenosyl-L-methionine + Phosphatidyl-N-methylethanolamine <=> S-Adenosyl-L-homocysteine + Phosphatidyl-N-dimethylethanolamine (R03424, EC 2.1.1.71). Catalysed by phosphatidylethanolamine/phosphatidyl-N-methylethanolamine N-methyltransferase: Tmz1t_2857.
- Phosphatidyl-N-dimethylethanolamine <=> Phosphatidylcholine. S-Adenosyl-L-methionine + Phosphatidyl-N-dimethylethanolamine <=> S-Adenosyl-L-homocysteine + Phosphatidylcholine (R01320, EC 2.1.1.71). Catalysed by phosphatidylethanolamine/phosphatidyl-N-methylethanolamine N-methyltransferase: Tmz1t_2857.
- ADP <=> ATP. ATP + NDP <=> ADP + Nucleoside triphosphate (R00331, EC 2.7.4.6). Catalysed by nucleoside-diphosphate kinase: Tmz1t_3394.
- L-Glutamate 5-semialdehyde <=> L-Glutamyl 5-phosphate. L-Glutamate 5-semialdehyde + Orthophosphate + NADP+ <=> L-Glutamyl 5-phosphate + NADPH + H+ (R03313, EC 1.2.1.41). Catalysed by glutamate-5-semialdehyde dehydrogenase: Tmz1t_1199.
- N-Acetyl-L-glutamate 5-semialdehyde <=> N-Acetyl-L-glutamate 5-phosphate. N-Acetyl-L-glutamate 5-semialdehyde + Orthophosphate + NADP+ <=> N-Acetyl-L-glutamate 5-phosphate + NADPH + H+ (R03443, EC 1.2.1.38). Catalysed by N-acetyl-gamma-glutamyl-phosphate reductase: Tmz1t_1234.
- S-Adenosylmethioninamine + Putrescine <=> Spermidine. S-Adenosylmethioninamine + Putrescine <=> 5'-Methylthioadenosine + Spermidine (R01920, EC 2.5.1.16). Catalysed by spermidine synthase: Tmz1t_2285, Tmz1t_4087.
- L-Ornithine <=> L-Proline. L-Ornithine <=> L-Proline + Ammonia (R00671, EC 4.3.1.12). Catalysed by ornithine cyclodeaminase: Tmz1t_0586.
- sn-Glycerol 3-phosphate <=> Glycerone phosphate. sn-Glycerol 3-phosphate + NAD+ <=> Glycerone phosphate + NADH + H+ (R00842, EC 1.1.1.94). Catalysed by glycerol-3-phosphate dehydrogenase (NAD(P)+): Tmz1t_1539.
- sn-Glycerol 3-phosphate <=> Glycerone phosphate. sn-Glycerol 3-phosphate + NADP+ <=> Glycerone phosphate + NADPH + H+ (R00844, EC 1.1.1.94). Catalysed by glycerol-3-phosphate dehydrogenase (NAD(P)+): Tmz1t_1539.
- sn-Glycerol 3-phosphate <=> Glycerone phosphate. sn-Glycerol 3-phosphate + FAD <=> Glycerone phosphate + FADH2 (R00848, EC 1.1.5.3). Catalysed by glycerol-3-phosphate dehydrogenase: Tmz1t_1243.
- sn-Glycerol 3-phosphate <=> 1-Acyl-sn-glycerol 3-phosphate. Acyl phosphate + sn-Glycerol 3-phosphate <=> 1-Acyl-sn-glycerol 3-phosphate + Orthophosphate (R12241, EC 2.3.1.275). Catalysed by acyl phosphate:glycerol-3-phosphate acyltransferase: Tmz1t_1193.
- D-Ribulose 5-phosphate <=> D-Xylulose 5-phosphate (R01529, EC 5.1.3.1). Catalysed by ribulose-phosphate 3-epimerase: Tmz1t_0924.
- 2-Polyprenyl-6-methoxyphenol <=> 2-Polyprenyl-6-methoxy-1,4-benzoquinone. 2-Polyprenyl-6-methoxyphenol + Oxygen <=> 2-Polyprenyl-6-methoxy-1,4-benzoquinone + H2O (R08773, EC 1.14.13.-). Catalysed by 2-octaprenyl-6-methoxyphenol hydroxylase: Tmz1t_1450.
- 2-Polyprenyl-6-methoxy-1,4-benzoquinone <=> 2-Polyprenyl-3-methyl-6-methoxy-1,4-benzoquinone. 2-Polyprenyl-6-methoxy-1,4-benzoquinone + S-Adenosyl-L-methionine <=> 2-Polyprenyl-3-methyl-6-methoxy-1,4-benzoquinone + S-Adenosyl-L-homocysteine (R08774). Catalysed by demethylmenaquinone methyltransferase / 2-methoxy-6-polyprenyl-1,4-benzoquinol methylase: Tmz1t_0219.
- 2-Polyprenyl-3-methyl-6-methoxy-1,4-benzoquinone <=> 2-Polyprenyl-3-methyl-5-hydroxy-6-methoxy-1,4-benzoquinone. 2-Polyprenyl-3-methyl-6-methoxy-1,4-benzoquinone + Reduced acceptor + Oxygen <=> 2-Polyprenyl-3-methyl-5-hydroxy-6-methoxy-1,4-benzoquinone + Acceptor + H2O (R08775, EC 1.14.13.-). Catalysed by 3-demethoxyubiquinol 3-hydroxylase: Tmz1t_1230.
- D-Fructose 6-phosphate <=> D-Fructose 1,6-bisphosphate. ATP + D-Fructose 6-phosphate <=> ADP + D-Fructose 1,6-bisphosphate (R00756, EC 2.7.1.11). Catalysed by ATP-dependent phosphofructokinase / diphosphate-dependent phosphofructokinase: Tmz1t_3211.
- D-Fructose 1,6-bisphosphate <=> Glycerone phosphate + D-Glyceraldehyde 3-phosphate (R01068, EC 4.1.2.13). Catalysed by fructose-bisphosphate aldolase, class II: Tmz1t_1489.
- D-Glyceraldehyde 3-phosphate <=> Glycerone phosphate (R01015, EC 5.3.1.1). Catalysed by triosephosphate isomerase (TIM): Tmz1t_1740.
- D-Glyceraldehyde 3-phosphate <=> 3-Phospho-D-glyceroyl phosphate. D-Glyceraldehyde 3-phosphate + Orthophosphate + NAD+ <=> 3-Phospho-D-glyceroyl phosphate + NADH + H+ (R01061, EC 1.2.1.12). Catalysed by glyceraldehyde 3-phosphate dehydrogenase (phosphorylating): Tmz1t_1496.
- D-Glyceraldehyde 3-phosphate + D-Fructose 6-phosphate <=> D-Erythrose 4-phosphate + D-Xylulose 5-phosphate. D-Fructose 6-phosphate + D-Glyceraldehyde 3-phosphate <=> D-Erythrose 4-phosphate + D-Xylulose 5-phosphate (R01067, EC 2.2.1.1). Catalysed by transketolase: Tmz1t_1497.
- D-Glyceraldehyde 3-phosphate + Sedoheptulose 7-phosphate <=> D-Xylulose 5-phosphate + D-Ribose 5-phosphate. Sedoheptulose 7-phosphate + D-Glyceraldehyde 3-phosphate <=> D-Ribose 5-phosphate + D-Xylulose 5-phosphate (R01641, EC 2.2.1.1). Catalysed by transketolase: Tmz1t_1497.
- D-Ribose 5-phosphate <=> 5-Phospho-alpha-D-ribose 1-diphosphate. ATP + D-Ribose 5-phosphate <=> AMP + 5-Phospho-alpha-D-ribose 1-diphosphate (R01049, EC 2.7.6.1). Catalysed by ribose-phosphate pyrophosphokinase: Tmz1t_0614, Tmz1t_3540, Tmz1t_3627.
- D-Ribose 5-phosphate <=> D-Ribulose 5-phosphate (R01056, EC 5.3.1.6). Catalysed by ribose 5-phosphate isomerase A: Tmz1t_1526.
- D-Fructose 6-phosphate <=> D-Fructose 1,6-bisphosphate. D-Fructose 1,6-bisphosphate + H2O <=> D-Fructose 6-phosphate + Orthophosphate (R00762, EC 3.1.3.11). Catalysed by fructose-1,6-bisphosphatase I: Tmz1t_1409.
- D-Fructose 6-phosphate <=> D-Fructose 1,6-bisphosphate. Diphosphate + D-Fructose 6-phosphate <=> Orthophosphate + D-Fructose 1,6-bisphosphate (R00764, EC 2.7.1.90). Catalysed by ATP-dependent phosphofructokinase / diphosphate-dependent phosphofructokinase: Tmz1t_3211.
- 2-Oxoadipate <=> Glutaryl-CoA. 2-Oxoadipate + CoA + NAD+ <=> Glutaryl-CoA + CO2 + NADH + H+ (R01933, EC 1.2.1.-). Catalysed by dihydrolipoyl dehydrogenase: Tmz1t_2542, Tmz1t_3197; 2-oxoglutarate dehydrogenase E2 component (dihydrolipoamide succinyltransferase): Tmz1t_2543.
- Glutaryl-CoA <=> Crotonoyl-CoA. Glutaryl-CoA + Electron-transferring flavoprotein <=> Crotonoyl-CoA + Reduced electron-transferring flavoprotein + CO2 (R02488, EC 1.3.8.6). Catalysed by glutaryl-CoA dehydrogenase: Tmz1t_0419.
- Indole <=> L-Tryptophan. L-Serine + Indole <=> L-Tryptophan + H2O (R00674, EC 4.2.1.20). Catalysed by tryptophan synthase alpha chain: Tmz1t_3061; tryptophan synthase beta chain: Tmz1t_3062; tryptophan synthase beta chain: Tmz1t_3654.
- L-Arginine <=> Urea + L-Ornithine. L-Arginine + H2O <=> L-Ornithine + Urea (R00551, EC 3.5.3.1). Catalysed by arginase: Tmz1t_2557.
- L-Arginine <=> Agmatine. L-Arginine <=> Agmatine + CO2 (R00566, EC 4.1.1.19). Catalysed by arginine decarboxylase: Tmz1t_1590.
- Propanoyl-CoA <=> (S)-Methylmalonyl-CoA. ATP + Propanoyl-CoA + HCO3- <=> ADP + Orthophosphate + (S)-Methylmalonyl-CoA (R01859, EC 6.4.1.3). Catalysed by propionyl-CoA carboxylase alpha subunit: Tmz1t_3483; propionyl-CoA carboxylase beta subunit: Tmz1t_3484.
- Prephenate <=> 3-(4-Hydroxyphenyl)pyruvate. Prephenate + NAD+ <=> 3-(4-Hydroxyphenyl)pyruvate + CO2 + NADH + H+ (R01728, EC 1.3.1.12). Catalysed by prephenate dehydrogenase: Tmz1t_3037.
- Isocitrate <=> Oxalosuccinate. Isocitrate + NADP+ <=> Oxalosuccinate + NADPH + H+ (R01899, EC 1.1.1.42). Catalysed by isocitrate dehydrogenase: Tmz1t_0171, Tmz1t_1261.
- Oxalosuccinate <=> 2-Oxoglutarate. Oxalosuccinate <=> 2-Oxoglutarate + CO2 (R00268, EC 1.1.1.42). Catalysed by isocitrate dehydrogenase: Tmz1t_0171, Tmz1t_1261.
- (S)-Malate <=> Fumarate. (S)-Malate <=> Fumarate + H2O (R01082, EC 4.2.1.2). Catalysed by fumarate hydratase, class I: Tmz1t_2653; fumarate hydratase, class II: Tmz1t_0149.
- D-Glucose 1-phosphate <=> alpha-D-Glucose 6-phosphate (R00959, EC 5.4.2.2). Catalysed by phosphoglucomutase: Tmz1t_2749; phosphomannomutase / phosphoglucomutase: Tmz1t_1206.
- alpha-D-Glucose 6-phosphate <=> beta-D-Glucose 6-phosphate (R02739, EC 5.1.3.15, 5.3.1.9). Catalysed by glucose-6-phosphate 1-epimerase: Tmz1t_2040; glucose-6-phosphate isomerase: Tmz1t_2030.
- alpha-D-Glucose 6-phosphate <=> beta-D-Fructose 6-phosphate (R02740, EC 5.3.1.9). Catalysed by glucose-6-phosphate isomerase: Tmz1t_2030.
- alpha-D-Glucose 6-phosphate <=> D-Fructose 6-phosphate (R13199, EC 5.3.1.9). Catalysed by glucose-6-phosphate isomerase: Tmz1t_2030.
- D-Glucose 1-phosphate <=> D-Glucose 6-phosphate (R08639, EC 5.4.2.2). Catalysed by phosphoglucomutase: Tmz1t_2749; phosphomannomutase / phosphoglucomutase: Tmz1t_1206.
- D-Glucose 6-phosphate <=> D-Glucose. ATP + D-Glucose <=> ADP + D-Glucose 6-phosphate (R00299, EC 2.7.1.2). Catalysed by glucokinase: Tmz1t_2047.
- D-Glucose 6-phosphate <=> D-Fructose 6-phosphate (R00771, EC 5.3.1.9). Catalysed by glucose-6-phosphate isomerase: Tmz1t_2030.
- 1D-myo-Inositol 3-phosphate <=> myo-Inositol. 1D-myo-Inositol 3-phosphate + H2O <=> myo-Inositol + Orthophosphate (R01187, EC 3.1.3.25). Catalysed by myo-inositol-1(or 4)-monophosphatase: Tmz1t_1499, Tmz1t_2282.
- Starch <=> D-Glucose 1-phosphate. Starch + Orthophosphate <=> Amylose + D-Glucose 1-phosphate (R02111, EC 2.4.1.1). Catalysed by glycogen phosphorylase: Tmz1t_2246.
- L-Homoserine <=> O-Succinyl-L-homoserine. Succinyl-CoA + L-Homoserine <=> CoA + O-Succinyl-L-homoserine (R01777, EC 2.3.1.46). Catalysed by homoserine O-acetyltransferase/O-succinyltransferase: Tmz1t_4066.
- O-Succinyl-L-homoserine <=> Succinate + L-Cystathionine. O-Succinyl-L-homoserine + L-Cysteine <=> L-Cystathionine + Succinate (R03260, EC 2.5.1.48). Catalysed by cystathionine gamma-synthase: Tmz1t_1446.
- Succinate <=> Succinyl-CoA. ATP + Succinate + CoA <=> ADP + Orthophosphate + Succinyl-CoA (R00405, EC 6.2.1.5). Catalysed by succinyl-CoA synthetase alpha subunit: Tmz1t_0920; succinyl-CoA synthetase beta subunit: Tmz1t_0919.
- Succinate <=> Fumarate. Quinone + Succinate <=> Hydroquinone + Fumarate (R02164, EC 1.3.5.1). Catalysed by succinate dehydrogenase flavoprotein subunit: Tmz1t_1493; succinate dehydrogenase flavoprotein subunit: Tmz1t_2548; succinate dehydrogenase iron-sulfur subunit: Tmz1t_0125, Tmz1t_2547; succinate dehydrogenase cytochrome b subunit: Tmz1t_0123, Tmz1t_2550; succinate dehydrogenase membrane anchor subunit: Tmz1t_0124, Tmz1t_2549; succinate dehydrogenase iron-sulfur subunit: Tmz1t_1494; succinate dehydrogenase subunit C: Tmz1t_1492.
- L-Threonine <=> 2-Oxobutanoate. L-Threonine <=> 2-Oxobutanoate + Ammonia (R00996, EC 4.3.1.19). Catalysed by threonine dehydratase: Tmz1t_0704.
- Fe-coproporphyrin III <=> Coproporphyrin III. Fe-coproporphyrin III + 2 H+ <=> Coproporphyrin III + Fe2+ (R11329, EC 4.99.1.9). Catalysed by protoporphyrin/coproporphyrin ferrochelatase: Tmz1t_1723.
- Aminofructose 6-phosphate <=> Iminoerythrose 4-phosphate. Aminofructose 6-phosphate + D-Ribose 5-phosphate <=> Iminoerythrose 4-phosphate + Sedoheptulose 7-phosphate (R06590, EC 2.2.1.1). Catalysed by transketolase: Tmz1t_1497.
- AMP <=> ADP. ATP + AMP <=> 2 ADP (R00127, EC 2.7.4.3). Catalysed by adenylate kinase: Tmz1t_3212.
- IMP <=> 1-(5'-Phosphoribosyl)-5-formamido-4-imidazolecarboxamide. IMP + H2O <=> 1-(5'-Phosphoribosyl)-5-formamido-4-imidazolecarboxamide (R01127, EC 3.5.4.10). Catalysed by phosphoribosylaminoimidazolecarboxamide formyltransferase / IMP cyclohydrolase: Tmz1t_1443.
- IMP <=> Xanthosine 5'-phosphate. IMP + NAD+ + H2O <=> Xanthosine 5'-phosphate + NADH + H+ (R01130, EC 1.1.1.205). Catalysed by IMP dehydrogenase: Tmz1t_2623.
- Xanthosine 5'-phosphate <=> Xanthine. Xanthosine 5'-phosphate + Diphosphate <=> Xanthine + 5-Phospho-alpha-D-ribose 1-diphosphate (R02142, EC 2.4.2.22, 2.4.2.8). Catalysed by hypoxanthine phosphoribosyltransferase: Tmz1t_0670; xanthine phosphoribosyltransferase: Tmz1t_2510.
- Xanthosine 5'-phosphate <=> Xanthosine. Xanthosine 5'-phosphate + H2O <=> Xanthosine + Orthophosphate (R02719, EC 3.1.3.5). Catalysed by 5'/3'-nucleotidase: Tmz1t_3017; 5'-nucleotidase / UDP-sugar diphosphatase: Tmz1t_1134.
- Xanthosine <=> Xanthine. Xanthosine + Orthophosphate <=> Xanthine + alpha-D-Ribose 1-phosphate (R02297, EC 2.4.2.1). Catalysed by purine/pyrimidine-nucleoside phosphorylase: Tmz1t_2672.
- L-Asparagine <=> L-Aspartate. L-Asparagine + H2O <=> L-Aspartate + Ammonia (R00485, EC 3.5.1.1). Catalysed by L-asparaginase: Tmz1t_0801.
- Sulfate <=> Adenylyl sulfate. ATP + Sulfate <=> Diphosphate + Adenylyl sulfate (R00529, EC 2.7.7.4). Catalysed by bifunctional enzyme CysN/CysC: Tmz1t_1398; sulfate adenylyltransferase subunit 1: Tmz1t_0793; sulfate adenylyltransferase subunit 2: Tmz1t_0794, Tmz1t_1397.
- L-Asparagine <=> L-Aspartate. ATP + L-Aspartate + L-Glutamine + H2O <=> AMP + Diphosphate + L-Asparagine + L-Glutamate (R00578, EC 6.3.5.4). Catalysed by asparagine synthase (glutamine-hydrolysing): Tmz1t_3247, Tmz1t_3265, Tmz1t_3272.
- Ethanol <=> Acetaldehyde. Ethanol + NADP+ <=> Acetaldehyde + NADPH + H+ (R00746, EC 1.1.1.2). Catalysed by alcohol dehydrogenase (NADP+): Tmz1t_1857.
- Ethanol <=> Acetaldehyde. Ethanol + NAD+ <=> Acetaldehyde + NADH + H+ (R00754, EC 1.1.1.1). Catalysed by S-(hydroxymethyl)glutathione dehydrogenase / alcohol dehydrogenase: Tmz1t_0608; alcohol dehydrogenase, propanol-preferring: Tmz1t_2296; alcohol / (R,R)-butanediol / aldehyde dehydrogenase: Tmz1t_3465.
- 5-Phosphoribosylamine <=> 5-Phospho-alpha-D-ribose 1-diphosphate. 5-Phosphoribosylamine + Diphosphate + L-Glutamate <=> L-Glutamine + 5-Phospho-alpha-D-ribose 1-diphosphate + H2O (R01072, EC 2.4.2.14). Catalysed by amidophosphoribosyltransferase: Tmz1t_3056.
- L-Leucine <=> 4-Methyl-2-oxopentanoate. L-Leucine + H2O + NAD+ <=> 4-Methyl-2-oxopentanoate + Ammonia + NADH + H+ (R01088, EC 1.4.1.9). Catalysed by leucine dehydrogenase: Tmz1t_1037.
- L-Leucine <=> 4-Methyl-2-oxopentanoate. L-Leucine + 2-Oxoglutarate <=> 4-Methyl-2-oxopentanoate + L-Glutamate (R01090, EC 2.6.1.42). Catalysed by branched-chain amino acid aminotransferase: Tmz1t_1209.
- Butanoyl-CoA <=> Crotonoyl-CoA. Butanoyl-CoA + FAD <=> FADH2 + Crotonoyl-CoA (R01175, EC 1.3.8.1, 1.3.8.7). Catalysed by butyryl-CoA dehydrogenase: Tmz1t_0733; acyl-CoA dehydrogenase: Tmz1t_0408.
- beta-D-Glucose <=> beta-D-Glucose 6-phosphate. ATP + beta-D-Glucose <=> ADP + beta-D-Glucose 6-phosphate (R01600, EC 2.7.1.2). Catalysed by glucokinase: Tmz1t_2047.
- Apo-[acyl-carrier protein] <=> Acyl-carrier protein. CoA + Apo-[acyl-carrier protein] <=> Adenosine 3',5'-bisphosphate + Acyl-carrier protein (R01625, EC 2.7.8.7). Catalysed by holo-[acyl-carrier protein] synthase: Tmz1t_2308.
- alpha-D-Glucose <=> alpha-D-Glucose 6-phosphate. ATP + alpha-D-Glucose <=> ADP + alpha-D-Glucose 6-phosphate (R01786, EC 2.7.1.2). Catalysed by glucokinase: Tmz1t_2047.
- (S)-3-Hydroxybutanoyl-CoA <=> Acetoacetyl-CoA. (S)-3-Hydroxybutanoyl-CoA + NAD+ <=> Acetoacetyl-CoA + NADH + H+ (R01975, EC 1.1.1.35). Catalysed by 3-hydroxyacyl-CoA dehydrogenase / enoyl-CoA hydratase / 3-hydroxybutyryl-CoA epimerase: Tmz1t_0807.
- N-Acetylornithine <=> N-Acetyl-L-glutamate 5-semialdehyde. N-Acetylornithine + 2-Oxoglutarate <=> N-Acetyl-L-glutamate 5-semialdehyde + L-Glutamate (R02283, EC 2.6.1.11). Catalysed by acetylornithine/N-succinyldiaminopimelate aminotransferase: Tmz1t_0982, Tmz1t_2676.
- (R,R)-Butane-2,3-diol <=> (R)-Acetoin. (R,R)-Butane-2,3-diol + NAD+ <=> (R)-Acetoin + NADH + H+ (R02946, EC 1.1.1.4). Catalysed by alcohol / (R,R)-butanediol / aldehyde dehydrogenase: Tmz1t_3465.
- (S)-3-Hydroxybutanoyl-CoA <=> Crotonoyl-CoA. (S)-3-Hydroxybutanoyl-CoA <=> Crotonoyl-CoA + H2O (R03026, EC 4.2.1.17). Catalysed by enoyl-CoA hydratase: Tmz1t_0876; 3-hydroxyacyl-CoA dehydrogenase / enoyl-CoA hydratase / 3-hydroxybutyryl-CoA epimerase: Tmz1t_0807.
- (S)-2-Methylbutanoyl-CoA <=> 2-Methylbut-2-enoyl-CoA. (S)-2-Methylbutanoyl-CoA + Acceptor <=> 2-Methylbut-2-enoyl-CoA + Reduced acceptor (R03172, EC 1.3.8.1, 1.3.8.7). Catalysed by butyryl-CoA dehydrogenase: Tmz1t_0733; acyl-CoA dehydrogenase: Tmz1t_0408.
- Links (S)-2-Methylbutanoyl-CoA and CoA. (S)-2-Methylbutanoyl-CoA + Enzyme N6-(dihydrolipoyl)lysine <=> CoA + [Dihydrolipoyllysine-residue (2-methylpropanoyl)transferase] S-(2-methylbutanoyl)dihydrolipoyllysine (R03174, EC 2.3.1.168). Catalysed by 2-oxoisovalerate dehydrogenase E2 component (dihydrolipoyl transacylase): Tmz1t_1965.
- 5-Phosphoribosylamine <=> 5'-Phosphoribosylglycinamide. ATP + 5-Phosphoribosylamine + Glycine <=> ADP + Orthophosphate + 5'-Phosphoribosylglycinamide (R04144, EC 6.3.4.13). Catalysed by phosphoribosylamine---glycine ligase: Tmz1t_1442.
- 5'-Phosphoribosylglycinamide <=> 5'-Phosphoribosyl-N-formylglycinamide. 10-Formyltetrahydrofolate + 5'-Phosphoribosylglycinamide <=> Tetrahydrofolate + 5'-Phosphoribosyl-N-formylglycinamide (R04325, EC 2.1.2.2). Catalysed by phosphoribosylglycinamide formyltransferase 1: Tmz1t_1824.
- 5'-Phosphoribosyl-N-formylglycinamide <=> 2-(Formamido)-N1-(5'-phosphoribosyl)acetamidine. ATP + 5'-Phosphoribosyl-N-formylglycinamide + L-Glutamine + H2O <=> ADP + Orthophosphate + 2-(Formamido)-N1-(5'-phosphoribosyl)acetamidine + L-Glutamate (R04463, EC 6.3.5.3). Catalysed by phosphoribosylformylglycinamidine synthase: Tmz1t_3203.
- 2-(Formamido)-N1-(5'-phosphoribosyl)acetamidine <=> Aminoimidazole ribotide. ATP + 2-(Formamido)-N1-(5'-phosphoribosyl)acetamidine <=> ADP + Orthophosphate + Aminoimidazole ribotide (R04208, EC 6.3.3.1). Catalysed by phosphoribosylformylglycinamidine cyclo-ligase: Tmz1t_2758.
- Aminoimidazole ribotide <=> 5-Carboxyamino-1-(5-phospho-D-ribosyl)imidazole. ATP + Aminoimidazole ribotide + HCO3- <=> ADP + Orthophosphate + 5-Carboxyamino-1-(5-phospho-D-ribosyl)imidazole (R07404, EC 6.3.4.18). Catalysed by 5-(carboxyamino)imidazole ribonucleotide synthase: Tmz1t_3188.
- 5-Carboxyamino-1-(5-phospho-D-ribosyl)imidazole <=> 1-(5-Phospho-D-ribosyl)-5-amino-4-imidazolecarboxylate (R07405, EC 5.4.99.18). Catalysed by 5-(carboxyamino)imidazole ribonucleotide mutase: Tmz1t_3189.
- 1-(5-Phospho-D-ribosyl)-5-amino-4-imidazolecarboxylate <=> 1-(5'-Phosphoribosyl)-5-amino-4-(N-succinocarboxamide)-imidazole. ATP + 1-(5-Phospho-D-ribosyl)-5-amino-4-imidazolecarboxylate + L-Aspartate <=> ADP + Orthophosphate + 1-(5'-Phosphoribosyl)-5-amino-4-(N-succinocarboxamide)-imidazole (R04591, EC 6.3.2.6). Catalysed by phosphoribosylaminoimidazole-succinocarboxamide synthase: Tmz1t_1483.
- 1-(5'-Phosphoribosyl)-5-amino-4-(N-succinocarboxamide)-imidazole <=> 1-(5'-Phosphoribosyl)-5-amino-4-imidazolecarboxamide. 1-(5'-Phosphoribosyl)-5-amino-4-(N-succinocarboxamide)-imidazole <=> Fumarate + 1-(5'-Phosphoribosyl)-5-amino-4-imidazolecarboxamide (R04559, EC 4.3.2.2). Catalysed by adenylosuccinate lyase: Tmz1t_3412.
- 1-(5'-Phosphoribosyl)-5-amino-4-imidazolecarboxamide <=> 1-(5'-Phosphoribosyl)-5-formamido-4-imidazolecarboxamide. 10-Formyltetrahydrofolate + 1-(5'-Phosphoribosyl)-5-amino-4-imidazolecarboxamide <=> Tetrahydrofolate + 1-(5'-Phosphoribosyl)-5-formamido-4-imidazolecarboxamide (R04560, EC 2.1.2.3). Catalysed by phosphoribosylaminoimidazolecarboxamide formyltransferase / IMP cyclohydrolase: Tmz1t_1443.
- (2S,3S)-3-Hydroxy-2-methylbutanoyl-CoA <=> 2-Methylacetoacetyl-CoA. (2S,3S)-3-Hydroxy-2-methylbutanoyl-CoA + NAD+ <=> 2-Methylacetoacetyl-CoA + NADH + H+ (R04203, EC 1.1.1.35). Catalysed by 3-hydroxyacyl-CoA dehydrogenase / enoyl-CoA hydratase / 3-hydroxybutyryl-CoA epimerase: Tmz1t_0807.
- (2S,3S)-3-Hydroxy-2-methylbutanoyl-CoA <=> 2-Methylbut-2-enoyl-CoA. (2S,3S)-3-Hydroxy-2-methylbutanoyl-CoA <=> 2-Methylbut-2-enoyl-CoA + H2O (R04204, EC 4.2.1.17). Catalysed by enoyl-CoA hydratase: Tmz1t_0876; 3-hydroxyacyl-CoA dehydrogenase / enoyl-CoA hydratase / 3-hydroxybutyryl-CoA epimerase: Tmz1t_0807.
- 2-Octaprenyl-6-methoxy-1,4-benzoquinone <=> 2-Octaprenyl-3-methyl-6-methoxy-1,4-benzoquinone. 2-Octaprenyl-6-methoxy-1,4-benzoquinone + S-Adenosyl-L-methionine <=> 2-Octaprenyl-3-methyl-6-methoxy-1,4-benzoquinone + S-Adenosyl-L-homocysteine (R04990). Catalysed by demethylmenaquinone methyltransferase / 2-methoxy-6-polyprenyl-1,4-benzoquinol methylase: Tmz1t_0219.
- Ethanol <=> Acetaldehyde. Ethanol + 2 Ferricytochrome c <=> 2 Ferrocytochrome c + Acetaldehyde + 2 H+ (R05198, EC 1.1.2.8). Catalysed by alcohol dehydrogenase (cytochrome c): Tmz1t_2817.
- 2-Octaprenyl-3-methyl-5-hydroxy-6-methoxy-1,4-benzoquinone <=> Ubiquinone-8. 2-Octaprenyl-3-methyl-5-hydroxy-6-methoxy-1,4-benzoquinone + S-Adenosyl-L-methionine <=> Ubiquinone-8 + S-Adenosyl-L-homocysteine (R05614, EC 2.1.1.64). Catalysed by 2-polyprenyl-6-hydroxyphenyl methylase / 3-demethylubiquinone-9 3-methyltransferase: Tmz1t_1719.
- Dihydro-heme d1 <=> Heme d1. Dihydro-heme d1 + Acceptor <=> Heme d1 + Reduced acceptor (R12698). Catalysed by dihydro-heme d1 dehydrogenase: Tmz1t_2608.
- UDP-glucose <=> D-Glucose 1-phosphate. UTP + D-Glucose 1-phosphate <=> Diphosphate + UDP-glucose (R00289, EC 2.7.7.9). Catalysed by UTP--glucose-1-phosphate uridylyltransferase: Tmz1t_2189.
- D-Fructose <=> D-Fructose 6-phosphate. ATP + D-Fructose <=> ADP + D-Fructose 6-phosphate (R00760, EC 2.7.1.4). Catalysed by fructokinase: Tmz1t_4078.
- Sucrose <=> D-Fructose. Sucrose + H2O <=> D-Fructose + D-Glucose (R00801, EC 3.2.1.20). Catalysed by alpha-glucosidase: Tmz1t_2048.
- (S)-3-Methyl-2-oxopentanoic acid + Enzyme N6-(lipoyl)lysine <=> [Dihydrolipoyllysine-residue (2-methylpropanoyl)transferase] S-(2-methylbutanoyl)dihydrolipoyllysine + CO2 (R04225, EC 1.2.4.4). Catalysed by 2-oxoisovalerate dehydrogenase E1 component subunit alpha: Tmz1t_1967; 2-oxoisovalerate dehydrogenase E1 component subunit beta: Tmz1t_1966.
- Prephytoene diphosphate <=> all-trans-Phytoene + Diphosphate (R07270, EC 2.5.1.32). Catalysed by 15-cis-phytoene synthase: Tmz1t_2158.
- Enzyme N6-(dihydrolipoyl)lysine + NAD+ <=> Enzyme N6-(lipoyl)lysine + NADH + H+ (R07618, EC 1.8.1.4). Catalysed by dihydrolipoyl dehydrogenase: Tmz1t_2542, Tmz1t_3197.

[Other genes on the map]
- Tmz1t_0190: Pyruvate, phosphate dikinase [K01006; EC 2.7.9.1]
- Tmz1t_2429: fatty acid/phospholipid synthesis protein PlsX [K03621; EC 2.3.1.274]
- Tmz1t_0715: Sterol-binding domain protein [K24843]

[Modules complete in this genome]
- Valine/isoleucine biosynthesis, pyruvate => valine / 2-oxobutanoate => isoleucine (M00019)
- Cysteine biosynthesis, serine => cysteine (M00021)
- Shikimate pathway, phosphoenolpyruvate + erythrose-4P => chorismate (M00022)
- Tryptophan biosynthesis, chorismate => tryptophan (M00023)
- Phenylalanine biosynthesis, chorismate => phenylpyruvate => phenylalanine (M00024)
- Histidine biosynthesis, PRPP => histidine (M00026)
- Glyoxylate cycle (M00012)
- Ubiquinone biosynthesis, prokaryotes, chorismate (+ polyprenyl-PP) => ubiquinol (M00117)
- Threonine biosynthesis, aspartate => homoserine => threonine (M00018)
- Heme biosynthesis, plants and bacteria, glutamate => heme (M00121)
- Leucine biosynthesis, 2-oxoisovalerate => 2-oxoisocaproate (M00432)
- dTDP-L-Rha biosynthesis, Glc-1P => dTDP-L-Rha (M00793)
- Ubiquinone biosynthesis, O2-independent, prokaryotes, chorismate (+ polyprenyl-PP) => ubiquinol (M00989)
